iEco1712_pan (laurashub/BMI206IndividualProject): Cofactor and Prosthetic Group Biosynthesis
Organism: an organism or community that the file does not name
164 reactions and 146 genes.

reaction | equation | compartment | EC | gene rule | PMID
acyl-carrier protein synthase | apoprotein + CoA -> acyl carrier protein + H+ + Adenosine 3',5'-bisphosphate | cytosol | 2.7.8.7 | (ABE20f1) or (ABE2c57) | -
4-amino-4-deoxychorismate synthase | chorismate + L-Glutamine -> 4-amino-4-deoxychorismate + L-Glutamate | cytosol | - | ABE178f and ABE2ae7 | -
4-aminobenzoate synthase | 4-amino-4-deoxychorismate -> 4-Aminobenzoate + H+ + Pyruvate | cytosol | - | ABEe7d | -
dihydropteroate synthase | 4-Aminobenzoate + 6-hydroxymethyl-dihydropterin pyrophosphate -> Dihydropteroate + Diphosphate | cytosol | 2.5.1.15 | ABE28c9 | -
dihydrofolate synthase | ATP + Dihydropteroate + L-Glutamate -> ADP + 7,8-Dihydrofolate + H+ + Phosphate | cytosol | 6.3.2.12 | ABE1ddd | -
dihydrofolate reductase | 7,8-Dihydrofolate + H+ + NADPH <-> NADP+ + 5,6,7,8-Tetrahydrofolate | cytosol | 1.5.1.3 | (ABEa4) or (ABE14f4) | -
1-deoxy-D-xylulose 5-phosphate synthase | Glyceraldehyde 3-phosphate + H+ + Pyruvate -> CO2 + 1-deoxy-D-xylulose 5-phosphate | cytosol | - | ABE5b5 | -
1-deoxy-D-xylulose reductoisomerase | 1-deoxy-D-xylulose 5-phosphate + H+ + NADPH -> 2-C-methyl-D-erythritol 4-phosphate + NADP+ | cytosol | - | ABE250 | -
2-C-methyl-D-erythritol 4-phosphate cytidylyltransferase | 2-C-methyl-D-erythritol 4-phosphate + CTP + H+ -> 4-(cytidine 5'-diphospho)-2-C-methyl-D-erythritol + Diphosphate | cytosol | - | ABE2339 | -
4-(cytidine 5'-diphospho)-2-C-methyl-D-erythritol kinase | 4-(cytidine 5'-diphospho)-2-C-methyl-D-erythritol + ATP -> 2-phospho-4-(cytidine 5'-diphospho)-2-C-methyl-D-erythritol + ADP + H+ | cytosol | - | ABEfd8 | -
2-C-methyl-D-erythritol 2,4-cyclodiphosphate synthase | 2-phospho-4-(cytidine 5'-diphospho)-2-C-methyl-D-erythritol -> 2-C-methyl-D-erythritol 2,4-cyclodiphosphate + CMP | cytosol | - | ABE2335 | -
2C-methyl-D-erythritol 2,4 cyclodiphosphate dehydratase | 2-C-methyl-D-erythritol 2,4-cyclodiphosphate + NADH -> 1-hydroxy-2-methyl-2-(E)-butenyl 4-diphosphate + H2O + NAD+ | cytosol | - | ABE2059 | -
1-hydroxy-2-methyl-2-(E)-butenyl 4-diphosphate reductase (dmpp) | 1-hydroxy-2-methyl-2-(E)-butenyl 4-diphosphate + H+ + NADH -> Dimethylallyl diphosphate + H2O + NAD+ | cytosol | - | ABE67 | -
dimethylallyltranstransferase | Dimethylallyl diphosphate + Isopentenyl diphosphate -> Geranyl diphosphate + Diphosphate | cytosol | 2.5.1.1 | ABE5b7 | -
geranyltranstransferase | Geranyl diphosphate + Isopentenyl diphosphate -> Farnesyl diphosphate + Diphosphate | cytosol | 2.5.1.10 | ABE5b7 | -
Heme O synthase | Farnesyl diphosphate + H2O + Protoheme -> Heme O + Diphosphate | cytosol | - | ABE5cc | -
Octaprenyl pyrophosphate synthase | Farnesyl diphosphate + 5 Isopentenyl diphosphate -> all-trans-Octaprenyl diphosphate + 5 Diphosphate | cytosol | - | ABE28ea | -
1,4-dihydroxy-2-naphthoate octaprenyltransferase | 1,4-Dihydroxy-2-naphthoate + H+ + all-trans-Octaprenyl diphosphate -> 2-Demethylmenaquinol 8 + CO2 + Diphosphate | cytosol | - | ABE3229 | -
S-adenosylmethione:2-demthylmenaquinole methyltransferase (menaquinone 8) | 2-Demethylmenaquinol 8 + S-Adenosyl-L-methionine -> S-Adenosyl-L-homocysteine + H+ + Menaquinol 8 | cytosol | - | ABE30f6 | -
Hydroxybenzoate octaprenyltransferase | 4-Hydroxybenzoate + all-trans-Octaprenyl diphosphate -> 3-Octaprenyl-4-hydroxybenzoate + Diphosphate | cytosol | - | ABE33ad | -
Octaprenyl-hydroxybenzoate decarboxylase | 3-Octaprenyl-4-hydroxybenzoate + H+ -> 2-Octaprenylphenol + CO2 | cytosol | - | (ABE310d) or (ABE1dcc) | -
2-Octaprenylphenol hydroxylase | 2-Octaprenylphenol + 0.5 O2 -> 2-Octaprenyl-6-hydroxyphenol | cytosol | - | ABE30fb | -
2-octaprenyl-6-hydroxyphenol methylase | 2-Octaprenyl-6-hydroxyphenol + S-Adenosyl-L-methionine -> 2-Octaprenyl-6-methoxyphenol + S-Adenosyl-L-homocysteine + H+ | cytosol | - | ABE1cce | -
2-octaprenyl-6-methoxyphenol hydroxylase | 2-Octaprenyl-6-methoxyphenol + 0.5 O2 -> 2-Octaprenyl-6-methoxy-1,4-benzoquinol | cytosol | - | ABE2549 | -
2-Octaprenyl-6-methoxy-benzoquinol methylase | 2-Octaprenyl-6-methoxy-1,4-benzoquinol + S-Adenosyl-L-methionine -> 2-Octaprenyl-3-methyl-6-methoxy- 1,4-benzoquinol + S-Adenosyl-L-homocysteine + H+ | cytosol | - | ABE30f6 | -
2-Octaprenyl-3-methyl-6-methoxy-1,4-benzoquinol hydroxylase | 2-Octaprenyl-3-methyl-6-methoxy- 1,4-benzoquinol + 0.5 O2 -> 2-Octaprenyl-3-methyl-5-hydroxy-6-methoxy-1,4-benzoquinol | cytosol | - | ABE8d9 | -
3-Dimethylubiquinonol 3-methyltransferase | 2-Octaprenyl-3-methyl-5-hydroxy-6-methoxy-1,4-benzoquinol + S-Adenosyl-L-methionine -> S-Adenosyl-L-homocysteine + H+ + Ubiquinol-8 | cytosol | - | ABE1cce | -
2-Octaprenyl-3-methyl-6-methoxy-1,4-benzoquinol hydroxylase (anaerobic) | 2-Octaprenyl-3-methyl-6-methoxy- 1,4-benzoquinol + 2 ATP + 3 H2O + NAD+ -> 2-Octaprenyl-3-methyl-5-hydroxy-6-methoxy-1,4-benzoquinol + 2 ADP + 3 H+ + NADH + 2 Phosphate | cytosol | - | NONE | -
2-octaprenyl-6-methoxyphenol hydroxylase (anaerobic) | 2-Octaprenyl-6-methoxyphenol + 2 ATP + 3 H2O + NAD+ -> 2-Octaprenyl-6-methoxy-1,4-benzoquinol + 2 ADP + 3 H+ + NADH + 2 Phosphate | cytosol | - | NONE | -
2-Octaprenylphenol hydroxylase (anaerobic) | 2-Octaprenylphenol + 2 ATP + 3 H2O + NAD+ -> 2-Octaprenyl-6-hydroxyphenol + 2 ADP + 3 H+ + NADH + 2 Phosphate | cytosol | - | NONE | -
Undecaprenyl diphosphate synthase | Farnesyl diphosphate + 8 Isopentenyl diphosphate -> 8 Diphosphate + Undecaprenyl diphosphate | cytosol | - | ABE253 | -
isopentenyl-diphosphate D-isomerase | Isopentenyl diphosphate <-> Dimethylallyl diphosphate | cytosol | 5.3.3.2 | ABE250c | -
1-hydroxy-2-methyl-2-(E)-butenyl 4-diphosphate reductase (ipdp) | 1-hydroxy-2-methyl-2-(E)-butenyl 4-diphosphate + H+ + NADH -> H2O + Isopentenyl diphosphate + NAD+ | cytosol | - | ABE67 | -
Pyridoxine 5'-phosphate synthase | 1-deoxy-D-xylulose 5-phosphate + NAD+ + O-Phospho-4-hydroxy-L-threonine -> CO2 + 2 H2O + H+ + NADH + Pyridoxine 5'-phosphate + Phosphate | cytosol | - | ABE20f3 and ABEb2 | -
pyridoxine 5'-phosphate oxidase (anaerboic | NAD+ + Pyridoxine 5'-phosphate -> H+ + NADH + Pyridoxal 5'-phosphate | cytosol | - | NONE | -
D-alanine transaminase | D-Alanine + Pyridoxal 5'-phosphate -> Pyridoxamine 5'-phosphate + Pyruvate | cytosol | - | (ABEb8a) or (ABE20c5) | -
hypothetical enyme | H2O + Pyridoxamine 5'-phosphate -> Phosphate + Pyridoxamine | cytosol | - | NONE | -
pyridoxamine kinase | ATP + Pyridoxamine -> ADP + H+ + Pyridoxamine 5'-phosphate | cytosol | 2.7.1.35 | ABE1f25 | -
pyridoxamine 5'-phosphate oxidase | H2O + O2 + Pyridoxamine 5'-phosphate -> Hydrogen peroxide + Ammonium + Pyridoxal 5'-phosphate | cytosol | 1.4.3.5 | ABE156a | -
alanine transaminase | L-Alanine + Pyridoxal 5'-phosphate -> Pyridoxamine 5'-phosphate + Pyruvate | cytosol | - | (ABE20c5) or (ABEb8a) | -
Pyridoxal 5-phosphate phosphatase | H2O + Pyridoxal 5'-phosphate -> Phosphate + Pyridoxal | cytosol | - | ABEa2f | -
pyridoxal kinase | ATP + Pyridoxal -> ADP + H+ + Pyridoxal 5'-phosphate | cytosol | 2.7.1.35 | (ABE1f25) or (ABE1563) | -
pyridoxine 5'-phosphate oxidase | O2 + Pyridoxine 5'-phosphate -> Hydrogen peroxide + Pyridoxal 5'-phosphate | cytosol | 1.4.3.5 | ABE156a | -
Pyridoxine 5-phosphate phosphatase | H2O + Pyridoxine 5'-phosphate -> Phosphate + Pyridoxine | cytosol | - | NONE | -
pyridoxine kinase | ATP + Pyridoxine -> ADP + H+ + Pyridoxine 5'-phosphate | cytosol | 2.7.1.35 | ABE1f25 | -
thiazole phosphate synthesis | ATP + L-Cysteine + 1-deoxy-D-xylulose 5-phosphate + L-Tyrosine -> 4-Hydroxy-benzyl alcohol + 4-Methyl-5-(2-phosphoethyl)-thiazole + L-Alanine + AMP + CO2 + H2O + H+ + Diphosphate | cytosol | - | ABE2084 and ABE32f8 and ABE32fa and ABE32fd and ABE5be and ABE5d63 | -
thiamine-phosphate diphosphorylase | 2-Methyl-4-amino-5-hydroxymethylpyrimidine diphosphate + 4-Methyl-5-(2-phosphoethyl)-thiazole + H+ -> Diphosphate + Thiamin monophosphate | cytosol | 2.5.1.3 | ABE32ff | -
thiamine-phosphate kinase | ATP + Thiamin monophosphate -> ADP + Thiamine diphosphate | cytosol | 2.7.4.16 | ABE5ac | -
2-oxoglutarate decarboxylase | 2-Oxoglutarate + H+ + Thiamine diphosphate -> CO2 + Succinate semialdehyde-thiamin diphosphate anion | cytosol | 4.1.1.71 | ABE1d3a | -
2-succinyl-6-hydroxy-2,4-cyclohexadiene 1-carboxylate synthase | Isochorismate + Succinate semialdehyde-thiamin diphosphate anion -> 2-Succinyl-6-hydroxy-2,4-cyclohexadiene-1-carboxylate + Pyruvate + Thiamine diphosphate | cytosol | - | ABE1d3a | -
O-succinylbenzoate-CoA synthase | 2-Succinyl-6-hydroxy-2,4-cyclohexadiene-1-carboxylate -> H2O + o-Succinylbenzoate | cytosol | - | ABE1d31 | -
o-succinylbenzoate-CoA ligase | ATP + CoA + o-Succinylbenzoate -> AMP + Diphosphate + O-Succinylbenzoyl-CoA | cytosol | 6.2.1.26 | ABE1d2f | -
naphthoate synthase | O-Succinylbenzoyl-CoA -> CoA + 1,4-Dihydroxy-2-naphthoate | cytosol | 4.1.3.36 | ABE1d34 | -
thiamin pyrophosphatase | H2O + Thiamine diphosphate -> H+ + Phosphate + Thiamin monophosphate | cytosol | 3.6.1.15 | ABEeea | -
8-amino-7-oxononanoate synthase | L-Alanine + H+ + Pimeloyl-CoA <-> 8-Amino-7-oxononanoate + CO2 + CoA | cytosol | 2.3.1.47 | ABEa56 | -
adenosylmethionine-8-amino-7-oxononanoate transaminase | 8-Amino-7-oxononanoate + S-Adenosyl-L-methionine <-> S-Adenosyl-4-methylthio-2-oxobutanoate + 7,8-Diaminononanoate | cytosol | 2.6.1.62 | ABEa4b | -
dethiobiotin synthase | ATP + CO2 + 7,8-Diaminononanoate -> ADP + Dethiobiotin + 3 H+ + Phosphate | cytosol | 6.3.3.3 | (ABEa5a) or (ABE14c7) | -
Biotin synthase | S-Adenosyl-L-methionine + Dethiobiotin + Sulfur -> Biotin + 5'-Deoxyadenosine + H+ + L-Methionine | cytosol | 2.8.1.6 | ABEa54 | -
5'-deoxyadenosine nuclosidase | 5'-Deoxyadenosine + H2O -> 5'-deoxyribose + Adenine | cytosol | - | ABE221 | -
gamma-glutamylcysteine synthetase | ATP + L-Cysteine + L-Glutamate -> ADP + gamma-L-Glutamyl-L-cysteine + H+ + Phosphate | cytosol | 6.3.2.2 | ABE228d | -
glutathione synthetase | ATP + gamma-L-Glutamyl-L-cysteine + Glycine -> ADP + Reduced glutathione + H+ + Phosphate | cytosol | 6.3.2.3 | ABE25c3 | -
formaldehyde glutathione ligase (spontaneous) | Formaldehyde + Reduced glutathione <-> hydroxymethylglutathione | cytosol | - | none (spontaneous) | -
formaldehyde dehydrogenase | hydroxymethylglutathione + NAD+ <-> H+ + NADH + S-Formylglutathione | cytosol | - | ABE4c5 | -
S-Formylglutathione hydralase | H2O + S-Formylglutathione -> Formate + Reduced glutathione + H+ | cytosol | 3.1.2.12 | (ABE1bd4) or (ABE4c3) | -
glutathione peroxidase | 2 Reduced glutathione + Hydrogen peroxide -> Oxidized glutathione + 2 H2O | cytosol | - | ABE164d | -
glutathione oxidoreductase | Oxidized glutathione + H+ + NADPH <-> 2 Reduced glutathione + NADP+ | cytosol | 1.8.1.7 | ABE2ca8 | -
Glutamyl-tRNA synthetase | ATP + L-Glutamate + tRNA (Glu) -> AMP + L-Glutamyl-tRNA(Glu) + Diphosphate | cytosol | 6.1.1.17 | ABE1ee7 | -
glutamyl-tRNA reductase | L-Glutamyl-tRNA(Glu) + H+ + NADPH -> L-Glutamate 1-semialdehyde + NADP+ + tRNA (Glu) | cytosol | - | ABEfe0 | -
glutamate-1-semialdehyde aminotransferase | L-Glutamate 1-semialdehyde <-> 5-Amino-4-oxopentanoate | cytosol | 5.4.3.8 | ABE211 | -
porphobilinogen synthase | 2 5-Amino-4-oxopentanoate -> 2 H2O + H+ + Porphobilinogen | cytosol | 4.2.1.24 | ABE4f2 | -
hydroxymethylbilane synthase | H2O + 4 Porphobilinogen -> Hydroxymethylbilane + 4 Ammonium | cytosol | 4.3.1.8 | ABE308b | -
uroporphyrinogen-III synthase | Hydroxymethylbilane -> H2O + Uroporphyrinogen III | cytosol | 4.2.1.75 | ABE3089 | -
uroporphyrinogen methyltransferase | 2 S-Adenosyl-L-methionine + Uroporphyrinogen III -> 2 S-Adenosyl-L-homocysteine + dihydrosirohydrochlorin + H+ | cytosol | 2.1.1.107 | (ABE3083) or (ABE2b02) | -
sirohydrochlorin dehydrogenase (NAD) | dihydrosirohydrochlorin + NAD+ -> H+ + NADH + sirohydrochlorin | cytosol | - | ABE2b02 | -
sirohydrochlorin ferrochetalase | Fe2+ + sirohydrochlorin -> 3 H+ + Siroheme | cytosol | - | ABE2b02 | -
uroporphyrinogen decarboxylase (uroporphyrinogen III) | 4 H+ + Uroporphyrinogen III -> 4 CO2 + Coproporphyrinogen III | cytosol | 4.1.1.37 | ABE330a | -
coproporphyrinogen oxidase (O2 required) | Coproporphyrinogen III + 2 H+ + O2 -> 2 CO2 + 2 H2O + Protoporphyrinogen IX | cytosol | 1.3.3.3 | ABE1f62 | -
protoporphyrinogen oxidase (aerobic) | 1.5 O2 + Protoporphyrinogen IX -> 3 H2O + Protoporphyrin | cytosol | 1.3.3.4 | ABE3121 | -
Ferrochelatase | Fe2+ + Protoporphyrin -> 2 H+ + Protoheme | cytosol | 4.99.1.1 | ABE671 | -
protoporphyrinogen oxidase (anaerobic) | 3 Fumarate + Protoporphyrinogen IX -> Protoporphyrin + 3 Succinate | cytosol | 1.3.3.4 | ABE3121 | -
Oxygen Independent coproporphyrinogen-III oxidase | 2 S-Adenosyl-L-methionine + Coproporphyrinogen III -> 2 CO2 + 2 5'-Deoxyadenosine + 2 L-Methionine + Protoporphyrinogen IX | cytosol | - | ABE3155 | -
O-Phospho-4-hydroxy-L-threonine:2-oxoglutarate aminotransferase | L-Glutamate + 2-Oxo-3-hydroxy-4-phosphobutanoate <-> 2-Oxoglutarate + O-Phospho-4-hydroxy-L-threonine | cytosol | 2.6.1.52 | ABEc15 | -
4-Hydroxy-L-threonine synthase | H2O + O-Phospho-4-hydroxy-L-threonine -> 4-Hydroxy-L-threonine + Phosphate | cytosol | - | ABEc | -
4-amino-2-methyl-5-phosphomethylpyrimidine synthetase | 5-amino-1-(5-phospho-D-ribosyl)imidazole + H2O + NAD+ -> 4-Amino-2-methyl-5-phosphomethylpyrimidine + 2 Formate + 3 H+ + NADH | cytosol | - | ABE3301 | -
phosphomethylpyrimidine kinase | 4-Amino-2-methyl-5-phosphomethylpyrimidine + ATP -> 2-Methyl-4-amino-5-hydroxymethylpyrimidine diphosphate + ADP | cytosol | 2.7.4.7 | ABE1b2e | -
2-Methyl-4-amino-5-hydroxymethylpyrimidine diphosphatase | 2-Methyl-4-amino-5-hydroxymethylpyrimidine diphosphate + H2O -> 4-Amino-2-methyl-5-phosphomethylpyrimidine + H+ + Phosphate | cytosol | - | (ABE60c) or (ABEeea) | -
aspartate 1-decarboxylase | L-Aspartate + H+ -> beta-Alanine + CO2 | cytosol | 4.1.1.11 | ABE1cb | -
pantothenate synthase | beta-Alanine + ATP + (R)-Pantoate -> AMP + H+ + (R)-Pantothenate + Diphosphate | cytosol | 6.3.2.1 | ABE1d1 | -
pantothenate kinase | ATP + (R)-Pantothenate -> D-4'-Phosphopantothenate + ADP + H+ | cytosol | 2.7.1.33 | ABE32cb | -
phosphopantothenate-cysteine ligase | D-4'-Phosphopantothenate + CTP + L-Cysteine -> N-((R)-4-Phosphopantothenoyl)-L-cysteine + CMP + H+ + Diphosphate | cytosol | 6.3.2.5 | ABE2e78 | -
phosphopantothenoylcysteine decarboxylase | N-((R)-4-Phosphopantothenoyl)-L-cysteine + H+ -> CO2 + Pantetheine 4'-phosphate | cytosol | 4.1.1.36 | ABE2e78 | -
pantetheine-phosphate adenylyltransferase | ATP + H+ + Pantetheine 4'-phosphate -> Dephospho-CoA + Diphosphate | cytosol | 2.7.7.3 | ABE2e63 | -
dephospho-CoA kinase | ATP + Dephospho-CoA -> ADP + CoA + H+ | cytosol | 2.7.1.24 | ABE165 | -
triphosphoribosyl-dephospho-CoA synthase | ATP + Dephospho-CoA -> 2'-(5''-triphosphoribosyl)-3'-dephospho-CoA + Adenine | cytosol | - | ABE842 | -
L-aspartate oxidase | L-Aspartate + Ubiquinone-8 -> H+ + Iminoaspartate + Ubiquinol-8 | cytosol | - | ABE2117 | -
quinolinate synthase | Dihydroxyacetone phosphate + Iminoaspartate -> 2 H2O + Phosphate + Quinolinate | cytosol | - | ABE9ed | -
nicotinate-nucleotide diphosphorylase (carboxylating) | 2 H+ + 5-Phospho-alpha-D-ribose 1-diphosphate + Quinolinate -> CO2 + Nicotinate D-ribonucleotide + Diphosphate | cytosol | 2.4.2.19 | ABE176 | -
Nicotinate-nucleotide dimethylbenzimidazole phosphoribosyltransferase | 5,6-Dimethylbenzimidazole + Nicotinate D-ribonucleotide -> N1-(5-Phospho-alpha-D-ribosyl)-5,6-dimethylbenzimidazole + H+ + Nicotinate | cytosol | - | ABE19d3 | -
alpha-ribazole 5-phosphate phosphatase | N1-(5-Phospho-alpha-D-ribosyl)-5,6-dimethylbenzimidazole + H2O -> Phosphate + N1-(alpha-D-ribosyl)-5,6-dimethylbenzimidazole | cytosol | - | ABE889 | -
Adenosylcobalamin 5'-phosphate synthase | Adenosine-GDP-cobinamide + N1-(alpha-D-ribosyl)-5,6-dimethylbenzimidazole -> Adenosylcobalamin + GMP + H+ | cytosol | - | ABE19d5 | -
cob(I)alamin adenosyltransferase | ATP + Cob(I)alamin + H+ <-> Adenosylcobalamin + Inorganic triphosphate | cytosol | 2.5.1.17 | (ABE10a5) or (ABE1fa4) | -
Cobinamide adenyltransferase | ATP + Cobinamide + H+ <-> Adenosyl cobinamide + Inorganic triphosphate | cytosol | 2.5.1.17 | ABE10a5 | -
Adenosyl cobinamide kinase | Adenosyl cobinamide + ATP -> Adenosyl cobinamide phosphate + ADP + H+ | cytosol | - | ABE19d8 | -
Adenosyl cobinamide phosphate guanyltransferase | Adenosyl cobinamide phosphate + GTP + H+ -> Adenosine-GDP-cobinamide + Diphosphate | cytosol | - | ABE19d8 | -
nicotinic acid mononucleotide pyrophosphorylase | ATP + H2O + Nicotinate + 5-Phospho-alpha-D-ribose 1-diphosphate -> ADP + Nicotinate D-ribonucleotide + Phosphate + Diphosphate | cytosol | 2.4.2.11 | ABEc5f | -
L-aspartate oxidase | L-Aspartate + Menaquinone 8 -> H+ + Iminoaspartate + Menaquinol 8 | cytosol | - | ABE2117 | -
L-aspartate oxidase | L-Aspartate + Fumarate -> H+ + Iminoaspartate + Succinate | cytosol | - | ABE2117 | -
L-aspartate oxidase | L-Aspartate + O2 -> Hydrogen peroxide + H+ + Iminoaspartate | cytosol | - | ABE2117 | -
Biotin sulfoxide reductase | d-biotin d-sulfoxide + H+ + NADH -> Biotin + H2O + NAD+ | cytosol | - | ABE2d4d | -
Biotin sulfoxide reductase | d-biotin d-sulfoxide + H+ + NADPH -> Biotin + H2O + NADP+ | cytosol | - | ABE2d4d | -
6-carboxyhexanoate-CoA ligase | ATP + CoA + Unnamed11 -> AMP + Pimeloyl-CoA + Diphosphate | cytosol | - | ABE2b80 | -
Chorismate pyruvate lyase | chorismate -> 4-Hydroxybenzoate + Pyruvate | cytosol | - | ABE33ab | -
3,4-Dihydroxy-2-butanone-4-phosphate synthase | D-Ribulose 5-phosphate -> 3,4-dihydroxy-2-butanone 4-phosphate + Formate + H+ | cytosol | - | ABE26fc | -
riboflavin synthase | 4-(1-D-Ribitylamino)-5-aminouracil + 3,4-dihydroxy-2-butanone 4-phosphate -> 6,7-Dimethyl-8-(1-D-ribityl)lumazine + 2 H2O + Phosphate | cytosol | 2.5.1.9 | ABE15b5 | -
riboflavin synthase | 2 6,7-Dimethyl-8-(1-D-ribityl)lumazine -> 4-(1-D-Ribitylamino)-5-aminouracil + Riboflavin | cytosol | 2.5.1.9 | ABE5a4 | -
flavin reductase | H+ + NADPH + Riboflavin -> NADP+ + Reduced riboflavin | cytosol | 1.5.1.30 | (ABE2365 and ABE2367) or (ABE310f) | -
flavin reductase (NAD) | H+ + NADH + Riboflavin -> NAD+ + Reduced riboflavin | cytosol | 1.5.1.30 | ABE310f | -
riboflavin kinase | ATP + Riboflavin -> ADP + FMN + H+ | cytosol | 2.7.1.26 | ABE5b | -
FMN adenylyltransferase | ATP + FMN + H+ -> FAD + Diphosphate | cytosol | 2.7.7.2 | ABE5b | -
FMN reductase | FMN + H+ + NADH -> Reduced FMN + NAD+ | cytosol | - | (ABEc6e) or (ABE310f) | -
FMN reductase | FMN + H+ + NADPH -> Reduced FMN + NADP+ | cytosol | - | (ABEc6e) or (ABE2365 and ABE2367) or (ABE310f) | -
2,3-dihydroxybenzoylserine hydrolase | 2,3-dihydroxybenzoylserine + H2O -> 2,3-Dihydroxybenzoate + L-Serine | cytosol | - | NONE | -
2,3-dihydro-2,3-dihydroxybenzoate dehydrogenase | 2,3-Dihydro-2,3-dihydroxybenzoate + NAD+ <-> 2,3-Dihydroxybenzoate + H+ + NADH | cytosol | 1.3.1.28 | ABE806 | -
2,3-dihydroxybenzoate adenylate synthase | 2,3-Dihydroxybenzoate + ATP + H+ -> (2,3-Dihydroxybenzoyl)adenylate + Diphosphate | cytosol | 2.7.7.58 | ABE801 | -
enterochelin synthase | 3 (2,3-Dihydroxybenzoyl)adenylate + 3 L-seryl-AMP -> 6 AMP + Enterochelin + 9 H+ | cytosol | - | ABE7d9 | -
(L-seryl)adenylate synthase | ATP + H+ + L-Serine <-> Diphosphate + L-seryl-AMP | cytosol | - | ABE7e5 | -
1-Deoxy-D-xylulose kinase | ATP + 1-deoxy-D-xylulose -> ADP + 1-deoxy-D-xylulose 5-phosphate + H+ | cytosol | - | ABE2d75 | -
Erythrose 4-phosphate dehydrogenase | D-Erythrose 4-phosphate + H2O + NAD+ <-> 4-Phospho-D-erythronate + 2 H+ + NADH | cytosol | - | (ABE2587) or (ABE2f36) | -
Erythronate 4-phosphate (4per) dehydrogenase | 4-Phospho-D-erythronate + NAD+ <-> H+ + NADH + 2-Oxo-3-hydroxy-4-phosphobutanoate | cytosol | - | ABE1def | -
FAD reductase | FAD + H+ + NADH -> FADH2 + NAD+ | cytosol | - | ABE310f | -
FAD reductase | FAD + H+ + NADPH -> FADH2 + NADP+ | cytosol | - | ABE2365 and ABE2367 | -
Fe(III) reduction | FADH2 + 2 Fe3+ -> FAD + 2 Fe2+ + 2 H+ | cytosol | - | ABE310f | -
GDP diphosphokinase | ATP + GDP -> AMP + H+ + Guanosine 3',5'-bis(diphosphate) | cytosol | - | (ABE23a5) or (ABE2e9f) | -
guanosine-3',5'-bis(diphosphate) 3'-diphosphatase | H2O + Guanosine 3',5'-bis(diphosphate) -> GDP + Diphosphate | cytosol | 3.1.7.2 | ABE2e9f | -
glutathione hydralase (periplasmic) | Reduced glutathione + H2O -> Cys-Gly + L-Glutamate | periplasm | - | ABE2bf9 | -
GTP cyclohydrolase I | GTP + H2O -> 2-Amino-4-hydroxy-6-(erythro-1,2,3-trihydroxypropyl)dihydropteridine triphosphate + Formate + H+ | cytosol | 3.5.4.16 | ABE1bcd | -
dihydroneopterin triphosphate 2'-epimerase | 2-Amino-4-hydroxy-6-(erythro-1,2,3-trihydroxypropyl)dihydropteridine triphosphate <-> dihydromonapterin-triphosphate | cytosol | - | ABE1db3 | -
Dihydroneopterin triphosphate pyrophosphatase | 2-Amino-4-hydroxy-6-(erythro-1,2,3-trihydroxypropyl)dihydropteridine triphosphate + H2O -> Dihydroneopterin monophosphate + H+ + Diphosphate | cytosol | - | (ABE184f) or (ABE15a) | -
Dihydroneopterin monophosphate dephosphorylase | Dihydroneopterin monophosphate + H2O -> Dihydroneopterin + Phosphate | cytosol | - | NONE | -
dihydroneopterin aldolase | Dihydroneopterin -> 6-hydroxymethyl dihydropterin + Glycolaldehyde | cytosol | - | ABE2734 | -
6-hydroxymethyl-dihydropterin pyrophosphokinase | 6-hydroxymethyl dihydropterin + ATP -> 6-hydroxymethyl-dihydropterin pyrophosphate + AMP + H+ | cytosol | - | ABE1eb | -
GTP cyclohydrolase II (25drapp) | GTP + 3 H2O -> 2,5-Diamino-6-(ribosylamino)-4-(3H)-pyrimidinone 5'-phosphate + Formate + 2 H+ + Diphosphate | cytosol | - | ABE10bd | -
diaminohydroxyphosphoribosylaminopryrimidine deaminase (25drapp) | 2,5-Diamino-6-(ribosylamino)-4-(3H)-pyrimidinone 5'-phosphate + H2O + H+ -> 5-Amino-6-(5'-phosphoribosylamino)uracil + Ammonium | cytosol | 3.5.4.26 | ABE5a1 | -
5-amino-6-(5-phosphoribosylamino)uracil reductase | 5-Amino-6-(5'-phosphoribosylamino)uracil + H+ + NADPH -> 5-Amino-6-(5'-phosphoribitylamino)uracil + NADP+ | cytosol | 1.1.1.193 | ABE5a1 | -
pyrimidine phosphatase | 5-Amino-6-(5'-phosphoribitylamino)uracil + H2O -> 4-(1-D-Ribitylamino)-5-aminouracil + Phosphate | cytosol | - | NONE | -
GTP diphosphokinase | ATP + GTP -> AMP + Guanosine 3'-diphosphate 5'-triphosphate + H+ | cytosol | 2.7.6.5 | ABE23a5 | -
guanosine-5'-triphosphate,3'-diphosphate diphosphatase | Guanosine 3'-diphosphate 5'-triphosphate + H2O -> H+ + Phosphate + Guanosine 3',5'-bis(diphosphate) | cytosol | 3.6.1.40 | ABE303b | -
hydroxyethylthiazole kinase | 4-Methyl-5-(2-hydroxyethyl)-thiazole + ATP -> 4-Methyl-5-(2-phosphoethyl)-thiazole + ADP + H+ | cytosol | 2.7.1.50 | ABE1b30 | -
hydroxymethylpyrimidine kinase (ATP) | 4-Amino-5-hydroxymethyl-2-methylpyrimidine + ATP -> 4-Amino-2-methyl-5-phosphomethylpyrimidine + ADP + H+ | cytosol | 2.7.1.49 | (ABE1b2e) or (ABE1f25) | -
isochorismate synthase | chorismate <-> Isochorismate | cytosol | 5.4.99.6 | ABE1d3d | -
isochorismatase | H2O + Isochorismate -> 2,3-Dihydro-2,3-dihydroxybenzoate + Pyruvate | cytosol | 3.3.2.1 | ABE804 | -
Isochorismate Synthase | chorismate -> Isochorismate | cytosol | - | ABE7ff | -
3-methyl-2-oxobutanoate hydroxymethyltransferase | 3-Methyl-2-oxobutanoate + H2O + 5,10-Methylenetetrahydrofolate -> 2-Dehydropantoate + 5,6,7,8-Tetrahydrofolate | cytosol | 2.1.2.11 | ABE1d3 | -
2-dehydropantoate 2-reductase | 2-Dehydropantoate + H+ + NADPH -> NADP+ + (R)-Pantoate | cytosol | 1.1.1.169 | (ABE5c2) or (ABE302b) | -
NAD diphosphatase | H2O + NAD+ -> AMP + 2 H+ + NMN | cytosol | 3.6.1.22 | (ABE1f02) or (ABE3307) | -
nicotinamide-nucleotide adenylyltransferase | ATP + H+ + NMN -> NAD+ + Diphosphate | cytosol | 2.7.7.1 | (ABE88b) or (ABE383d) | -
nicotinamide-nucleotide amidase | H2O + NMN -> Ammonium + Nicotinate D-ribonucleotide | cytosol | 3.5.1.42 | NONE | -
NMN nucleosidase | H2O + NMN -> H+ + Nicotinamide + alpha-D-Ribose 5-phosphate | cytosol | 3.2.2.14 | NONE | -
nicotinamidase | H2O + Nicotinamide -> Nicotinate + Ammonium | cytosol | 3.5.1.19 | ABE1703 | -
NAD kinase | ATP + NAD+ -> ADP + H+ + NADP+ | cytosol | 2.7.1.23 | ABE219b | -
NAD nucleosidase | H2O + NAD+ -> ADPribose + H+ + Nicotinamide | cytosol | 3.2.2.5 | NONE | -
NADP phosphatase | H2O + NADP+ -> NAD+ + Phosphate | cytosol | - | NONE | -
NAD synthase (nh3) | ATP + Deamino-NAD+ + Ammonium -> AMP + H+ + NAD+ + Diphosphate | cytosol | 6.3.1.5 | ABE16ab | -
thiamine kinase | ATP + Thiamin -> ADP + H+ + Thiamin monophosphate | cytosol | 2.7.1.89 | ABEe97 | -